Cofactor and Prosthetic Group Biosynthesis in an organism or community that the file does not name
Subsystem of SRR9222132.asm1 (Gibbons-Lab/2021_microbiome_course_data), a genome-scale metabolic model of an organism or community that the file does not name. It holds 102 reactions and 68 genes.
The model file names no subsystems; reactions are grouped by the subsystem or pathway that their identifiers have in BiGG, VMH, KEGG or MetaCyc, so a group may be only a fragment of its pathway.

- Chorismate + L-Glutamine → 4-amino-4-deoxychorismate + L-Glutamate in the cytosol. 4-amino-4-deoxychorismate synthase (EC 2.6.1.85), encoded by k141_11_57 or k141_122_182 or k141_122_183 or (k141_11_57 and k141_122_182) or (k141_122_182 and k141_122_183).
- 4-amino-4-deoxychorismate → 4-Aminobenzoate + H+ + Pyruvate in the cytosol. 4-aminobenzoate synthase (EC 4.1.3.38), encoded by k141_11_57 or k141_72_107 or (k141_11_57 and k141_122_182).
- 4-Aminobenzoate + 6-hydroxymethyl-dihydropterin pyrophosphate → Dihydropteroate + Diphosphate in the cytosol. Dihydropteroate synthase (EC 2.5.1.15), encoded by k141_122_122.
- ATP + Dihydropteroate + L-Glutamate → ADP + 7,8-Dihydrofolate + H+ + Phosphate in the cytosol. Dihydrofolate synthase (EC 6.3.2.12, 6.3.2.17), encoded by k141_114_28 or k141_122_125.
- 7,8-Dihydrofolate + H+ + NADPH ⇌ NADP+ + 5,6,7,8-Tetrahydrofolate in the cytosol. Dihydrofolate reductase (EC 1.5.1.3), encoded by k141_112_48 or k141_122_122.
- Glyceraldehyde 3-phosphate + H+ + Pyruvate → CO2 + 1-deoxy-D-xylulose 5-phosphate in the cytosol. 1-deoxy-D-xylulose 5-phosphate synthase (EC 2.2.1.7), no gene assigned.
- 1-deoxy-D-xylulose 5-phosphate + H+ + NADPH → 2-C-methyl-D-erythritol 4-phosphate + NADP+ in the cytosol. 1-deoxy-D-xylulose reductoisomerase (EC 1.1.1.267), no gene assigned.
- 2-C-methyl-D-erythritol 4-phosphate + CTP + H+ → 4-(cytidine 5'-diphospho)-2-C-methyl-D-erythritol + Diphosphate in the cytosol. 2-C-methyl-D-erythritol 4-phosphate cytidylyltransferase (EC 2.7.7.60), no gene assigned.
- 4-(cytidine 5'-diphospho)-2-C-methyl-D-erythritol + ATP → 2-phospho-4-(cytidine 5'-diphospho)-2-C-methyl-D-erythritol + ADP + H+ in the cytosol. 4-(cytidine 5'-diphospho)-2-C-methyl-D-erythritol kinase (EC 2.7.1.148), no gene assigned.
- 2-phospho-4-(cytidine 5'-diphospho)-2-C-methyl-D-erythritol → 2-C-methyl-D-erythritol 2,4-cyclodiphosphate + CMP in the cytosol. 2-C-methyl-D-erythritol 2,4-cyclodiphosphate synthase (EC 4.6.1.12), no gene assigned.
- ATP + L-Cysteine + 1-deoxy-D-xylulose 5-phosphate + L-Tyrosine → 4-Hydroxy-benzyl alcohol + 4-Methyl-5-(2-phosphoethyl)-thiazole + L-Alanine + AMP + CO2 + H2O + H+ + Diphosphate in the cytosol. Thiazole phosphate synthesis, encoded by k141_114_30 or k141_114_31 or k141_122_51 or k141_72_178.
- 2-Methyl-4-amino-5-hydroxymethylpyrimidine diphosphate + 4-Methyl-5-(2-phosphoethyl)-thiazole + H+ → Diphosphate + Thiamin monophosphate in the cytosol. Thiamine-phosphate diphosphorylase (EC 2.5.1.3), no gene assigned.
- ATP + Thiamin monophosphate → ADP + Thiamine diphosphate in the cytosol. Thiamine-phosphate kinase (EC 2.7.4.16), no gene assigned.
- H2O + Thiamine diphosphate → H+ + Phosphate + Thiamin monophosphate in the cytosol. Thiamin pyrophosphatase (EC 3.6.1.-, 3.6.1.15), encoded by k141_72_95.
- L-Alanine + Pyridoxal 5'-phosphate → Pyridoxamine 5'-phosphate + Pyruvate in the cytosol. Alanine transaminase, encoded by k141_11_67.
- ATP + L-Glutamate + TRNA (Glu) → AMP + L-Glutamyl-tRNA(Glu) + Diphosphate in the cytosol. Glutamyl-tRNA synthetase (EC 6.1.1.17, 6.1.1.24), encoded by k141_75_15.
- L-Glutamyl-tRNA(Glu) + H+ + NADPH → L-Glutamate 1-semialdehyde + NADP+ + TRNA (Glu) in the cytosol. Glutamyl-tRNA reductase (EC 1.2.1.70), no gene assigned.
- L-Glutamate 1-semialdehyde ⇌ 5-Amino-4-oxopentanoate in the cytosol. Glutamate-1-semialdehyde aminotransferase (EC 5.4.3.8), no gene assigned.
- 2 5-Amino-4-oxopentanoate → 2 H2O + H+ + Porphobilinogen in the cytosol. Porphobilinogen synthase (EC 4.2.1.24), no gene assigned.
- H2O + 4 Porphobilinogen → Hydroxymethylbilane + 4 Ammonium in the cytosol. Hydroxymethylbilane synthase (EC 2.5.1.61, 4.3.1.8), no gene assigned.
- Hydroxymethylbilane → H2O + Uroporphyrinogen III in the cytosol. Uroporphyrinogen-III synthase (EC 4.2.1.75), no gene assigned.
- 4 H+ + Uroporphyrinogen III → 4 CO2 + Coproporphyrinogen III in the cytosol. Uroporphyrinogen decarboxylase (uroporphyrinogen III) (EC 4.1.1.37), no gene assigned.
- Coproporphyrinogen III + 2 H+ + O2 → 2 CO2 + 2 H2O + Protoporphyrinogen IX in the cytosol. Coproporphyrinogen oxidase (O2 required) (EC 1.3.3.3), encoded by k141_74_59.
- 1.5 O2 + Protoporphyrinogen IX → 3 H2O + Protoporphyrin in the cytosol. Protoporphyrinogen oxidase (aerobic) (EC 1.3.3.4), encoded by k141_11_69.
- Fe2+ + Protoporphyrin → 2 H+ + Protoheme in the cytosol. Ferrochelatase (EC 4.99.1.1), encoded by k141_35_122.
- 2 S-Adenosyl-L-methionine + Coproporphyrinogen III → 2 CO2 + 2 5'-Deoxyadenosine + 2 L-Methionine + Protoporphyrinogen IX in the cytosol. Oxygen Independent coproporphyrinogen-III oxidase (EC 1.3.98.3, 1.3.99.22), encoded by k141_74_59.
- 5'-Deoxyadenosine + H2O → 5'-deoxyribose + Adenine in the cytosol. 5'-deoxyadenosine nuclosidase, encoded by k141_112_34.
- L-Glutamate + 2-Oxo-3-hydroxy-4-phosphobutanoate ⇌ 2-Oxoglutarate + O-Phospho-4-hydroxy-L-threonine in the cytosol. O-Phospho-4-hydroxy-L-threonine:2-oxoglutarate aminotransferase (EC 2.6.1.52), encoded by k141_122_110.
- H2O + O-Phospho-4-hydroxy-L-threonine → 4-Hydroxy-L-threonine + Phosphate in the cytosol. 4-Hydroxy-L-threonine synthase (EC 4.2.3.1), encoded by k141_75_75.
- 4-Hydroxy-L-threonine + ATP → ADP + H+ + O-Phospho-4-hydroxy-L-threonine in the cytosol. 4-Hydroxy-L-threonine kinase (EC 2.7.1), no gene assigned.
- Glyceraldehyde 3-phosphate + L-Glutamine + D-Ribulose 5-phosphate ⇌ L-Glutamate + 3 H2O + H+ + Phosphate + Pyridoxal 5'-phosphate in the cytosol. Pyridoxal 5-phosphate synthase (EC 4.3.3.6), encoded by k141_45_7 or (k141_45_7 and k141_45_8).
- D-Alanine + Pyridoxal 5'-phosphate → Pyridoxamine 5'-phosphate + Pyruvate in the cytosol. D-alanine transaminase, encoded by k141_11_67.
- H2O + Pyridoxal 5'-phosphate → Phosphate + Pyridoxal in the cytosol. Pyridoxal 5-phosphate phosphatase (EC 3.1.3.74), encoded by k141_122_35 or k141_72_36 or k141_75_35.
- ATP + Pyridoxal → ADP + H+ + Pyridoxal 5'-phosphate in the cytosol. Pyridoxal kinase (EC 2.7.1.35), no gene assigned.
- 2-Demethylmenaquinol 8 + S-Adenosyl-L-methionine → S-Adenosyl-L-homocysteine + H+ + Menaquinol 8 in the cytosol. S-adenosylmethione:2-demthylmenaquinole methyltransferase (menaquinone 8) (EC 2.1.1.163), encoded by k141_47_94.
- 2-Demethylmenaquinone 8 + S-Adenosyl-L-methionine → S-Adenosyl-L-homocysteine + H+ + Menaquinone 8 in the cytosol. S-adenosylmethione:2-demethylmenaquinone methyltransferase, encoded by k141_47_94.
- L-Aspartate + Menaquinone 8 → H+ + Iminoaspartate + Menaquinol 8 in the cytosol. L-aspartate oxidase, no gene assigned.
- Dihydroxyacetone phosphate + Iminoaspartate → 2 H2O + Phosphate + Quinolinate in the cytosol. Quinolinate synthase (EC 2.5.1.72), no gene assigned.
- 2 H+ + 5-Phospho-alpha-D-ribose 1-diphosphate + Quinolinate → CO2 + Nicotinate D-ribonucleotide + Diphosphate in the cytosol. Nicotinate-nucleotide diphosphorylase (carboxylating) (EC 2.4.2.19), no gene assigned.
- 5-Amino-6-(5'-phosphoribosylamino)uracil + H+ + NADPH → 5-Amino-6-(5'-phosphoribitylamino)uracil + NADP+ in the cytosol. 5-amino-6-(5-phosphoribosylamino)uracil reductase (EC 1.1.1.193), encoded by k141_118_75 or k141_75_40.
- 5-Amino-6-(5'-phosphoribitylamino)uracil + H2O → 4-(1-D-Ribitylamino)-5-aminouracil + Phosphate in the cytosol. Pyrimidine phosphatase (EC 3.1.3.-, 3.1.3.104), encoded by k141_35_148.
- 4-(1-D-Ribitylamino)-5-aminouracil + 3,4-dihydroxy-2-butanone 4-phosphate → 6,7-Dimethyl-8-(1-D-ribityl)lumazine + 2 H2O + Phosphate in the cytosol. Riboflavin synthase (EC 2.5.1.78, 2.5.1.9), no gene assigned.
- 2 6,7-Dimethyl-8-(1-D-ribityl)lumazine → 4-(1-D-Ribitylamino)-5-aminouracil + Riboflavin C17H20N4O6 in the cytosol. Riboflavin synthase (EC 2.5.1.9), no gene assigned.
- H+ + NADPH + Riboflavin C17H20N4O6 → NADP+ + Reduced riboflavin in the cytosol. Flavin reductase (EC 1.5.1.30, 1.5.1.41), encoded by k141_70_48.
- ATP + Riboflavin C17H20N4O6 → ADP + FMN C17H19N4O9P + H+ in the cytosol. Riboflavin kinase (EC 2.7.1.26), encoded by k141_35_96.
- ATP + FMN C17H19N4O9P + H+ → FAD + Diphosphate in the cytosol. FMN adenylyltransferase (EC 2.7.7.2), encoded by k141_35_96.
- FMN C17H19N4O9P + H+ + NADH → Reduced FMN + NAD+ in the cytosol. FMN reductase (EC 1.5.1.-, 1.5.1.36, 1.5.1.39, 1.5.1.41, 1.5.1.42), no gene assigned.
- D-Ribulose 5-phosphate → 3,4-dihydroxy-2-butanone 4-phosphate + Formate in the cytosol. 3,4-Dihydroxy-2-butanone-4-phosphate synthase (EC 4.1.99.12), no gene assigned.
- 1-hydroxy-2-methyl-2-(E)-butenyl 4-diphosphate + H+ + NADH → Dimethylallyl diphosphate + H2O + NAD+ in the cytosol. 1-hydroxy-2-methyl-2-(E)-butenyl 4-diphosphate reductase (dmpp) (EC 1.17.1.2), encoded by k141_112_62.
- Dimethylallyl diphosphate + Isopentenyl diphosphate → Geranyl diphosphate + Diphosphate in the cytosol. Dimethylallyltranstransferase (EC 2.5.1.1), encoded by k141_74_19.
- Geranyl diphosphate + Isopentenyl diphosphate → Farnesyl diphosphate + Diphosphate in the cytosol. Geranyltranstransferase (EC 2.5.1.10), encoded by k141_72_150 or k141_74_19.
- Farnesyl diphosphate + 5 Isopentenyl diphosphate → All-trans-Octaprenyl diphosphate + 5 Diphosphate in the cytosol. Octaprenyl pyrophosphate synthase (EC 2.5.1.90), encoded by k141_74_19.
- 4-Hydroxybenzoate + All-trans-Octaprenyl diphosphate → 3-Octaprenyl-4-hydroxybenzoate + Diphosphate in the cytosol. Hydroxybenzoate octaprenyltransferase (EC 2.5.1.39), no gene assigned.
- 3-Octaprenyl-4-hydroxybenzoate + H+ → 2-Octaprenylphenol + CO2 in the cytosol. Octaprenyl-hydroxybenzoate decarboxylase (EC 4.1.1.98), no gene assigned.
- 2-Octaprenylphenol + 0.5 O2 → 2-Octaprenyl-6-hydroxyphenol in the cytosol. 2-Octaprenylphenol hydroxylase, encoded by k141_35_141.
- Farnesyl diphosphate + 8 Isopentenyl diphosphate + H+ → 8 Diphosphate + Undecaprenyl diphosphate in the cytosol. Undecaprenyl diphosphate synthase (EC 2.5.1.31), encoded by k141_72_150 or (k141_72_150 and k141_74_19).
- Isopentenyl diphosphate ⇌ Dimethylallyl diphosphate in the cytosol. Isopentenyl-diphosphate D-isomerase (EC 5.3.3.2), encoded by k141_112_27.
- D-Erythrose 4-phosphate + H2O + NAD+ ⇌ 4-Phospho-D-erythronate + 2 H+ + NADH in the cytosol. Erythrose 4-phosphate dehydrogenase (EC 1.2.1.72), encoded by k141_118_129.
- 4-Phospho-D-erythronate + NAD+ ⇌ H+ + NADH + 2-Oxo-3-hydroxy-4-phosphobutanoate in the cytosol. Erythronate 4-phosphate (4per) dehydrogenase (EC 1.1.1.290), encoded by k141_122_108.
- ATP + GDP → AMP + H+ + Guanosine 3',5'-bis(diphosphate) in the cytosol. GDP diphosphokinase (EC 2.7.6.5), encoded by k141_122_48 or k141_72_196.
- H2O + Guanosine 3',5'-bis(diphosphate) → GDP + Diphosphate in the cytosol. Guanosine-3',5'-bis(diphosphate) 3'-diphosphatase (EC 3.1.7.2), encoded by k141_122_48 or k141_72_196.
- Oxidized glutathione + H+ + NADPH ⇌ 2 Reduced glutathione + NADP+ in the cytosol. Glutathione oxidoreductase (EC 1.8.1.7), encoded by k141_112_23 or k141_114_27.
- Reduced glutathione + H2O → Cys Gly + L-Glutamate in the periplasm. Glutathione hydralase (periplasmic) (EC 3.4.19.13), no gene assigned.
- GTP + H2O → 2-Amino-4-hydroxy-6-(erythro-1,2,3-trihydroxypropyl)dihydropteridine triphosphate + Formate + H+ in the cytosol. GTP cyclohydrolase I (EC 3.5.4.16), encoded by k141_122_123.
- 2-Amino-4-hydroxy-6-(erythro-1,2,3-trihydroxypropyl)dihydropteridine triphosphate + H2O → Dihydroneopterin monophosphate + H+ + Diphosphate in the cytosol. Dihydroneopterin triphosphate pyrophosphatase (EC 3.6.1.67), encoded by k141_122_173 or k141_35_191 or k141_72_20 or k141_75_147.
- Dihydroneopterin monophosphate + H2O → Dihydroneopterin + Phosphate in the cytosol. Dihydroneopterin monophosphate dephosphorylase (EC 3.6.1.-), encoded by k141_122_173 or k141_72_20.
- Dihydroneopterin ⇌ 6-hydroxymethyl dihydropterin + Glycolaldehyde in the cytosol. Dihydroneopterin aldolase reversible (EC 4.1.2.25), encoded by k141_122_120.
- 6-hydroxymethyl dihydropterin + ATP → 6-hydroxymethyl-dihydropterin pyrophosphate + AMP + H+ in the cytosol. 6-hydroxymethyl-dihydropterin pyrophosphokinase (EC 2.7.6.3), encoded by k141_122_119.
- ATP + GTP → AMP + Guanosine 3'-diphosphate 5'-triphosphate + H+ in the cytosol. GTP diphosphokinase (EC 2.7.6.5), encoded by k141_122_48 or k141_72_196.
- Guanosine 3'-diphosphate 5'-triphosphate + H2O → GTP + Diphosphate in the cytosol. Guanosine 3'-diphosphate 5'-triphosphate 3'-diphosphatase (EC 3.1.7.2), encoded by k141_72_196.
- 4-Amino-5-hydroxymethyl-2-methylpyrimidine + ATP → 4-Amino-2-methyl-5-phosphomethylpyrimidine + ADP + H+ in the cytosol. Hydroxymethylpyrimidine kinase (ATP) (EC 2.7.1.49), encoded by k141_33_2.
- 4-Amino-2-methyl-5-phosphomethylpyrimidine + ATP → 2-Methyl-4-amino-5-hydroxymethylpyrimidine diphosphate + ADP in the cytosol. Phosphomethylpyrimidine kinase (EC 2.7.4.7), encoded by k141_33_2.
- 2-Methyl-4-amino-5-hydroxymethylpyrimidine diphosphate + H2O → 4-Amino-2-methyl-5-phosphomethylpyrimidine + H+ + Phosphate in the cytosol. 2-Methyl-4-amino-5-hydroxymethylpyrimidine diphosphatase, encoded by k141_122_35 or k141_72_36.
- Chorismate ⇌ Isochorismate in the cytosol. Isochorismate synthase (EC 5.4.4.2), no gene assigned.
- H2O + Isochorismate → 2,3-Dihydro-2,3-dihydroxybenzoate + Pyruvate in the cytosol. Isochorismatase (EC 3.3.2.1), no gene assigned.
- 2,3-Dihydro-2,3-dihydroxybenzoate + NAD+ ⇌ 2,3-Dihydroxybenzoate + H+ + NADH in the cytosol. 2,3-dihydro-2,3-dihydroxybenzoate dehydrogenase (EC 1.3.1.28), encoded by k141_114_15.
- 1-hydroxy-2-methyl-2-(E)-butenyl 4-diphosphate + H+ + NADH → H2O + Isopentenyl diphosphate + NAD+ in the cytosol. 1-hydroxy-2-methyl-2-(E)-butenyl 4-diphosphate reductase (ipdp) (EC 1.17.1.2), encoded by k141_112_62.
- ATP + Lipoate + H+ → Lipoyl-AMP + Diphosphate in the cytosol. Lipoate-ATP adenylate transferase (EC 2.7.7.63, 6.3.1.20), encoded by k141_35_109.
- Lipoyl-AMP → AMP + Lipoate (protein bound) in the cytosol. Lipoyl-adenylate protein ligase, encoded by k141_35_109.
- ATP + L-Threonine → ADP + H+ + L-Threonine O-3-phosphate in the cytosol. L threonine kinase (EC 2.7.1.177), encoded by k141_122_26.
- H+ + L-Threonine O-3-phosphate → D-1-Aminopropan-2-ol O-phosphate + CO2 in the cytosol. L threonine phosphate decarboxylase (EC 4.1.1.81), encoded by k141_74_52.
- 3-Methyl-2-oxobutanoate + H2O + 5,10-Methylenetetrahydrofolate → 2-Dehydropantoate + 5,6,7,8-Tetrahydrofolate in the cytosol. 3-methyl-2-oxobutanoate hydroxymethyltransferase (EC 2.1.2.11), no gene assigned.
- 2-Dehydropantoate + H+ + NADPH → NADP+ + (R)-Pantoate in the cytosol. 2-dehydropantoate 2-reductase (EC 1.1.1.169), encoded by k141_75_68.
- Beta-Alanine + ATP + (R)-Pantoate → AMP + H+ + (R)-Pantothenate + Diphosphate in the cytosol. Pantothenate synthase (EC 6.3.2.1), encoded by k141_35_183.
- ATP + (R)-Pantothenate → D-4'-Phosphopantothenate + ADP + H+ in the cytosol. Pantothenate kinase (EC 2.7.1.33), encoded by k141_11_44.
- D-4'-Phosphopantothenate + CTP + L-Cysteine → N-((R)-4-Phosphopantothenoyl)-L-cysteine + CMP + H+ + Diphosphate in the cytosol. Phosphopantothenate-cysteine ligase (EC 6.3.2.5), encoded by k141_11_50.
- N-((R)-4-Phosphopantothenoyl)-L-cysteine + H+ → CO2 + Pantetheine 4'-phosphate in the cytosol. Phosphopantothenoylcysteine decarboxylase (EC 4.1.1.36), encoded by k141_11_50.
- ATP + H+ + Pantetheine 4'-phosphate → Dephospho-CoA + Diphosphate in the cytosol. Pantetheine-phosphate adenylyltransferase (EC 2.7.7.3), encoded by k141_104_12.
- ATP + Dephospho-CoA → ADP + CoA + H+ in the cytosol. Dephospho-CoA kinase (EC 2.7.1.24), encoded by k141_112_87.
- H2O + NAD+ → AMP + 2 H+ + NMN in the cytosol. NAD diphosphatase (EC 3.6.1.22, 3.6.1.9), encoded by k141_122_141.
- ATP + H+ + NMN → NAD+ + Diphosphate in the cytosol. Nicotinamide-nucleotide adenylyltransferase (EC 2.7.7.1, 2.7.7.18), encoded by k141_104_52.
- ATP + NAD+ → ADP + H+ + NADP+ in the cytosol. NAD kinase (EC 2.7.1.23), encoded by k141_122_47.
- ATP + Deamino-NAD+ + Ammonium → AMP + H+ + NAD+ + Diphosphate in the cytosol. NAD synthase (nh3) (EC 6.3.1.5, 6.3.5.1), encoded by k141_72_120.
- H2O + Nicotinamide → Nicotinate + Ammonium in the cytosol. Nicotinamidase (EC 3.5.1.19), encoded by k141_104_28.
- ATP + H2O + Nicotinate + 5-Phospho-alpha-D-ribose 1-diphosphate → ADP + Nicotinate D-ribonucleotide + Phosphate + Diphosphate in the cytosol. Nicotinic acid mononucleotide pyrophosphorylase (EC 6.3.4.21), encoded by k141_72_121.
- O-Succinylbenzoyl-CoA → CoA + 1,4-Dihydroxy-2-naphthoate in the cytosol. Naphthoate synthase (EC 4.1.3.36), encoded by k141_114_9.
- Dihydroxyacetone phosphate + L-Glutamine + D-Ribulose 5-phosphate → L-Glutamate + 3 H2O + H+ + Phosphate + Pyridoxal 5'-phosphate in the cytosol. PDBL_3, encoded by k141_45_7 and k141_45_8.
- Dihydroxyacetone phosphate + L-Glutamine + Alpha-D-Ribose 5-phosphate → L-Glutamate + 3 H2O + H+ + Phosphate + Pyridoxal 5'-phosphate in the cytosol. PDBL_4, encoded by k141_45_7 and k141_45_8.
- H+ + N-Pantothenoylcysteine → CO2 + Pantetheine in the cytosol. PNCDC (EC 4.1.1.30), encoded by k141_11_44.
- L-Aspartate + Fumarate → H+ + Iminoaspartate + Succinate in the cytosol. L-aspartate oxidase (EC 1.5.99), no gene assigned.
- H2O + Pyridoxine 5'-phosphate → Phosphate + Pyridoxine in the cytosol. Pyridoxine 5-phosphate phosphatase (EC 3.1.3.74), encoded by k141_72_36.
- ATP + Pyridoxine → ADP + H+ + Pyridoxine 5'-phosphate in the cytosol. Pyridoxine kinase (EC 2.7.1.35), no gene assigned.

Genes: k141_122_35, k141_72_36, k141_75_75, k141_112_34, k141_11_57, k141_72_107, k141_122_182, k141_122_183, k141_11_67, k141_47_94, k141_118_75, k141_75_40, k141_74_59, k141_114_15, k141_112_48, k141_122_122, k141_114_28, k141_122_125, k141_122_120, k141_74_19, k141_112_62, k141_122_173, k141_72_20, k141_35_191, k141_75_147, k141_112_87, k141_75_68, k141_118_129, k141_35_122, k141_70_48, k141_35_96, k141_122_48, k141_72_196, k141_75_15, k141_72_150, k141_112_23, k141_114_27, k141_122_123, k141_33_2, k141_122_119, k141_112_27, k141_35_109, k141_122_26, k141_122_141, k141_122_47, k141_72_120, k141_72_121, k141_104_52, k141_104_28, k141_114_9, k141_122_110, k141_35_141, k141_35_183, k141_45_7, k141_45_8, k141_122_108, k141_35_148, k141_11_44, k141_11_50, k141_11_69, k141_104_12, k141_75_35, k141_72_95, k141_74_52, k141_114_30, k141_114_31, k141_122_51, k141_72_178